One subsystem of EMBL GEMs Slackia piriformis YIT 12062, a genome-scale metabolic model of Slackia piriformis YIT 12062: 83 reactions and 8 genes.
The model file names no subsystems; reactions are grouped by the subsystem or pathway that their identifiers have in BiGG, VMH, KEGG or MetaCyc, so a group may be only a fragment of its pathway.

- 2-Acyl-sn-glycero-3-phosphoethanolamine (n-C12:0) + ATP + Dodecanoate (n-C12:0) -> AMP + Phosphatidylethanolamine (didodecanoyl, n-C12:0) + Diphosphate in the cytosol. 2-acyl-glycerophospho-ethanolamine acyltransferase (n-C12:0), no gene assigned.
- 2-Acyl-sn-glycero-3-phosphoethanolamine (n-C14:0) + ATP + Tetradecanoate (n-C14:0) -> AMP + Phosphatidylethanolamine (ditetradecanoyl, n-C14:0) + Diphosphate in the cytosol. 2-acyl-glycerophospho-ethanolamine acyltransferase (n-C14:0), no gene assigned.
- 2-Acyl-sn-glycero-3-phosphoethanolamine (n-C16:1) + ATP + Hexadecenoate (n-C16:1) -> AMP + Phosphatidylethanolamine (dihexadec-9enoyl, n-C16:1) + Diphosphate in the cytosol. 2-acyl-glycerophospho-ethanolamine acyltransferase (n-C16:1), no gene assigned.
- 2-Acyl-sn-glycero-3-phosphoethanolamine (n-C18:1) + ATP + Octadecenoate (n-C18:1) -> AMP + Phosphatidylethanolamine (dioctadec-11-enoyl, n-C18:1) + Diphosphate in the cytosol. 2-acyl-glycerophospho-ethanolamine acyltransferase (n-C18:1), no gene assigned.
- 2-Acyl-sn-glycero-3-phosphoglycerol (n-C14:0) + ATP + Tetradecanoate (n-C14:0) -> AMP + Phosphatidylglycerol (ditetradecanoyl, n-C14:0) + Diphosphate in the cytosol. 2-acyl-glycerophospho-glycerol acyltransferase (n-C14:0), no gene assigned.
- 2-Acyl-sn-glycero-3-phosphoglycerol (n-C14:1) + ATP + Tetradecenoate (n-C14:1) -> AMP + Phosphatidylglycerol (ditetradec-7-enoyl, n-C14:1) + Diphosphate in the cytosol. 2-acyl-glycerophospho-glycerol acyltransferase (n-C14:1), no gene assigned.
- Dodecanoyl-ACP (n-C12:0ACP) + H+ + Phosphate -> Acyl carrier protein + Dodecanoly-phosphate (n-C12:0) in the cytosol. Acyl-(acyl carrier protein):phosphate acyltransferase (C12:0), encoded by plsX [WP_009138923_1].
- Dodecanoly-phosphate (n-C12:0) + Glycerol 3-phosphate -> 1-dodecanoyl-sn-glycerol 3-phosphate + H+ + Phosphate in the cytosol. Acyl-phosphate:glycerol-3-phosphate acyltransferase (C12:0), encoded by WP_040626472.1.
- 1-dodecanoyl-sn-glycerol 3-phosphate + Dodecanoyl-ACP (n-C12:0ACP) -> Acyl carrier protein + 1,2-didodecanoyl-sn-glycerol 3-phosphate in the cytosol. 1-tetradecanoyl-sn-glycerol 3-phosphate O-acyltransferase (n-C12:0) (EC 2.3.1.51), no gene assigned.
- CTP + H+ + 1,2-didodecanoyl-sn-glycerol 3-phosphate -> CDP-1,2-didodecanoylglycerol + Diphosphate in the cytosol. CDP-diacylglycerol synthetase (n-C12:0) (EC 2.7.7.41), encoded by HMPREF9451_RS05105 [WP_009139233_1] or WP_051001029.1.
- CDP-1,2-didodecanoylglycerol + Glycerol 3-phosphate -> CMP + H+ + Phosphatidylglycerophosphate (didodecanoyl, n-C12:0) in the cytosol. Phosphatidylglycerol synthase (n-C12:0) (EC 2.7.8.5), encoded by pgsA [WP_009138819_1] or HMPREF9451_RS03830 [WP_009138994_1].
- H2O + Phosphatidylglycerophosphate (didodecanoyl, n-C12:0) -> Phosphatidylglycerol (didodecanoyl, n-C12:0) + Phosphate in the cytosol. Phosphatidylglycerol phosphate phosphatase (n-C14:0) (EC 3.1.3.27), no gene assigned.
- H+ + Myristoyl-ACP (n-C14:0ACP) + Phosphate -> Acyl carrier protein + Tetradecanoyl-phosphate (n-C14:0) in the cytosol. Acyl-(acyl carrier protein):phosphate acyltransferase (C14:0), encoded by plsX [WP_009138923_1].
- Glycerol 3-phosphate + Tetradecanoyl-phosphate (n-C14:0) -> 1-tetradecanoyl-sn-glycerol 3-phosphate + H+ + Phosphate in the cytosol. Acyl-phosphate:glycerol-3-phosphate acyltransferase (C14:0), encoded by WP_040626472.1.
- 1-tetradecanoyl-sn-glycerol 3-phosphate + Myristoyl-ACP (n-C14:0ACP) -> Acyl carrier protein + 1,2-ditetradecanoyl-sn-glycerol 3-phosphate in the cytosol. 1-tetradecanoyl-sn-glycerol 3-phosphate O-acyltransferase (n-C14:0) (EC 2.3.1.51), no gene assigned.
- CTP + H+ + 1,2-ditetradecanoyl-sn-glycerol 3-phosphate -> CDP-1,2-ditetradecanoylglycerol + Diphosphate in the cytosol. CDP-diacylglycerol synthetase (n-C14:0) (EC 2.7.7.41), encoded by HMPREF9451_RS05105 [WP_009139233_1] or WP_051001029.1.
- CDP-1,2-ditetradecanoylglycerol + Glycerol 3-phosphate -> CMP + H+ + Phosphatidylglycerophosphate (ditetradecanoyl, n-C14:0) in the cytosol. Phosphatidylglycerol synthase (n-C14:0), encoded by pgsA [WP_009138819_1] or HMPREF9451_RS03830 [WP_009138994_1].
- H+ + Phosphate + Cis-tetradec-7-enoyl-[acyl-carrier protein] (n-C14:1) -> Acyl carrier protein + Tetradecanoyl-phosphate (n-C14:1) in the cytosol. Acyl-(acyl carrier protein):phosphate acyltransferase (C14:1), encoded by plsX [WP_009138923_1].
- Glycerol 3-phosphate + Tetradecanoyl-phosphate (n-C14:1) -> 1-tetradec-7-enoyl-sn-glycerol 3-phosphate + H+ + Phosphate in the cytosol. Acyl-phosphate:glycerol-3-phosphate acyltransferase (C14:1), encoded by WP_040626472.1.
- 1-tetradec-7-enoyl-sn-glycerol 3-phosphate + Cis-tetradec-7-enoyl-[acyl-carrier protein] (n-C14:1) -> Acyl carrier protein + 1,2-ditetradec-7-enoyl-sn-glycerol 3-phosphate in the cytosol. 1-tetradec-7-enoyl-sn-glycerol 3-phosphate O-acyltransferase (n-C14:1) (EC 2.3.1.51), no gene assigned.
- CTP + H+ + 1,2-ditetradec-7-enoyl-sn-glycerol 3-phosphate -> CDP-1,2-ditetradec-7-enoylglycerol + Diphosphate in the cytosol. CDP-diacylglycerol synthetase (n-C14:1) (EC 2.7.7.41), encoded by WP_051001029.1.
- CDP-1,2-ditetradec-7-enoylglycerol + Glycerol 3-phosphate -> CMP + H+ + Phosphatidylglycerophosphate (ditetradec-7-enoyl, n-C14:1) in the cytosol. Phosphatidylglycerol synthase (n-C14:1), encoded by pgsA [WP_009138819_1] or HMPREF9451_RS03830 [WP_009138994_1].
- H+ + Palmitoyl-ACP (n-C16:0ACP) + Phosphate -> Acyl carrier protein + Hexadecanoyl-phosphate (n-C16:0) in the cytosol. Acyl-(acyl carrier protein):phosphate acyltransferase (C16:0), encoded by plsX [WP_009138923_1].
- Glycerol 3-phosphate + Hexadecanoyl-phosphate (n-C16:0) -> 1-hexadecanoyl-sn-glycerol 3-phosphate + H+ + Phosphate in the cytosol. Acyl-phosphate:glycerol-3-phosphate acyltransferase (C16:0), encoded by WP_040626472.1.
- 1-hexadecanoyl-sn-glycerol 3-phosphate + Palmitoyl-ACP (n-C16:0ACP) -> Acyl carrier protein + 1,2-dihexadecanoyl-sn-glycerol 3-phosphate in the cytosol. 1-hexadecanoyl-sn-glycerol 3-phosphate O-acyltransferase (n-C16:0) (EC 2.3.1.51), encoded by HMPREF9451_RS04105 [WP_009139044_1].
- CTP + H+ + 1,2-dihexadecanoyl-sn-glycerol 3-phosphate -> CDP-1,2-dihexadecanoylglycerol + Diphosphate in the cytosol. CDP-diacylglycerol synthetase (n-C16:0) (EC 2.7.7.41), encoded by HMPREF9451_RS05105 [WP_009139233_1] or WP_051001029.1.
- CDP-1,2-dihexadecanoylglycerol + Glycerol 3-phosphate -> CMP + H+ + Phosphatidylglycerophosphate (dihexadecanoyl, n-C16:0) in the cytosol. Phosphatidylglycerol synthase (n-C16:0) (EC 2.7.8.5), encoded by pgsA [WP_009138819_1] or HMPREF9451_RS03830 [WP_009138994_1].
- H2O + Phosphatidylglycerophosphate (dihexadecanoyl, n-C16:0) -> Phosphatidylglycerol (dihexadecanoyl, n-C16:0) + Phosphate in the cytosol. Phosphatidylglycerol phosphate phosphatase (n-C16:0) (EC 3.1.3.27), no gene assigned.
- H+ + Cis-hexadec-9-enoyl-[acyl-carrier protein] (n-C16:1) + Phosphate -> Acyl carrier protein + Hexadecanoyl-phosphate (n-C16:1) in the cytosol. Acyl-(acyl carrier protein):phosphate acyltransferase (C16:1), encoded by plsX [WP_009138923_1].
- Glycerol 3-phosphate + Hexadecanoyl-phosphate (n-C16:1) -> 1-hexadec-9-enoyl-sn-glycerol 3-phosphate + H+ + Phosphate in the cytosol. Acyl-phosphate:glycerol-3-phosphate acyltransferase (C16:1), encoded by WP_040626472.1.
- 1-hexadec-9-enoyl-sn-glycerol 3-phosphate + Cis-hexadec-9-enoyl-[acyl-carrier protein] (n-C16:1) -> Acyl carrier protein + 1,2-dihexadec-9-enoyl-sn-glycerol 3-phosphate in the cytosol. 1-hexadec-7-enoyl-sn-glycerol 3-phosphate O-acyltransferase (n-C16:1) (EC 2.3.1.51), encoded by HMPREF9451_RS04105 [WP_009139044_1].
- CTP + H+ + 1,2-dihexadec-9-enoyl-sn-glycerol 3-phosphate -> CDP-1,2-dihexadec-9-enoylglycerol + Diphosphate in the cytosol. CDP-diacylglycerol synthetase (n-C16:1) (EC 2.7.7.41), encoded by HMPREF9451_RS05105 [WP_009139233_1] or WP_051001029.1.
- CDP-1,2-dihexadec-9-enoylglycerol + Glycerol 3-phosphate -> CMP + H+ + Phosphatidylglycerophosphate (dihexadec-9-enoyl, n-C16:1) in the cytosol. Phosphatidylglycerol synthase (n-C16:1) (EC 2.7.8.5), encoded by pgsA [WP_009138819_1] or HMPREF9451_RS03830 [WP_009138994_1].
- H2O + Phosphatidylglycerophosphate (dihexadec-9-enoyl, n-C16:1) -> Phosphatidylglycerol (dihexadec-9-enoyl, n-C16:1) + Phosphate in the cytosol. Phosphatidylglycerol phosphate phosphatase (n-C16:1) (EC 3.1.3.27), no gene assigned.
- H+ + Octadecanoyl-ACP (n-C18:0ACP) + Phosphate -> Acyl carrier protein + Octadecanoyl-phosphate (n-C18:0) in the cytosol. Acyl-(acyl carrier protein):phosphate acyltransferase (C18:0), encoded by plsX [WP_009138923_1].
- Glycerol 3-phosphate + Octadecanoyl-phosphate (n-C18:0) -> 1-octadecanoyl-sn-glycerol 3-phosphate + H+ + Phosphate in the cytosol. Acyl-phosphate:glycerol-3-phosphate acyltransferase (C18:0), encoded by WP_040626472.1.
- 1-octadecanoyl-sn-glycerol 3-phosphate + Octadecanoyl-ACP (n-C18:0ACP) -> Acyl carrier protein + 1,2-dioctadecanoyl-sn-glycerol 3-phosphate in the cytosol. 1-octadecanoyl-sn-glycerol 3-phosphate O-acyltransferase (n-C18:0) (EC 2.3.1.51), encoded by HMPREF9451_RS04105 [WP_009139044_1].
- CTP + H+ + 1,2-dioctadecanoyl-sn-glycerol 3-phosphate -> CDP-1,2-dioctadecanoylglycerol + Diphosphate in the cytosol. CDP-diacylglycerol synthetase (n-C18:0) (EC 2.7.7.41), encoded by HMPREF9451_RS05105 [WP_009139233_1] or WP_051001029.1.
- CDP-1,2-dioctadecanoylglycerol + Glycerol 3-phosphate -> CMP + H+ + Phosphatidylglycerophosphate (dioctadecanoyl, n-C18:0) in the cytosol. Phosphatidylglycerol synthase (n-C18:0) (EC 2.7.8.5), encoded by pgsA [WP_009138819_1] or HMPREF9451_RS03830 [WP_009138994_1].
- H2O + Phosphatidylglycerophosphate (dioctadecanoyl, n-C18:0) -> Phosphatidylglycerol (dioctadecanoyl, n-C18:0) + Phosphate in the cytosol. Phosphatidylglycerol phosphate phosphatase (n-C18:0) (EC 3.1.3.27), no gene assigned.
- H+ + Cis-octadec-11-enoyl-[acyl-carrier protein] (n-C18:1) + Phosphate -> Acyl carrier protein + Octadecanoyl-phosphate (n-C18:1) in the cytosol. Acyl-(acyl carrier protein):phosphate acyltransferase (C18:1), encoded by plsX [WP_009138923_1].
- Glycerol 3-phosphate + Octadecanoyl-phosphate (n-C18:1) -> 1-octadec-11-enoyl-sn-glycerol 3-phosphate + H+ + Phosphate in the cytosol. Acyl-phosphate:glycerol-3-phosphate acyltransferase (C18:1), encoded by WP_040626472.1.
- 1-octadec-11-enoyl-sn-glycerol 3-phosphate + Cis-octadec-11-enoyl-[acyl-carrier protein] (n-C18:1) -> Acyl carrier protein + 1,2-dioctadec-11-enoyl-sn-glycerol 3-phosphate in the cytosol. 1-octadec-7-enoyl-sn-glycerol 3-phosphate O-acyltransferase (n-C18:1) (EC 2.3.1.51), encoded by HMPREF9451_RS04105 [WP_009139044_1].
- CTP + H+ + 1,2-dioctadec-11-enoyl-sn-glycerol 3-phosphate -> CDP-1,2-dioctadec-11-enoylglycerol + Diphosphate in the cytosol. CDP-diacylglycerol synthetase (n-C18:1) (EC 2.7.7.41), encoded by HMPREF9451_RS05105 [WP_009139233_1] or WP_051001029.1.
- CDP-1,2-dioctadec-11-enoylglycerol + Glycerol 3-phosphate -> CMP + H+ + Phosphatidylglycerophosphate (dioctadec-11-enoyl, n-C18:1) in the cytosol. Phosphatidylglycerol synthase (n-C18:1) (EC 2.7.8.5), encoded by pgsA [WP_009138819_1] or HMPREF9451_RS03830 [WP_009138994_1].
- H2O + Phosphatidylglycerophosphate (dioctadec-11-enoyl, n-C18:1) -> Phosphatidylglycerol (dioctadec-11-enoyl, n-C18:1) + Phosphate in the cytosol. Phosphatidylglycerol phosphate phosphatase (n-C18:1) (EC 3.1.3.27), no gene assigned.
- Dodecanoyl-ACP (n-C12:0ACP) + Glycerol 3-phosphate -> 1-dodecanoyl-sn-glycerol 3-phosphate + Acyl carrier protein in the cytosol. Glycerol-3-phosphate acyltransferase (C12:0) (EC 2.3.1.15), encoded by plsX [WP_009138923_1].
- Glycerol 3-phosphate + Myristoyl-ACP (n-C14:0ACP) -> 1-tetradecanoyl-sn-glycerol 3-phosphate + Acyl carrier protein in the cytosol. Glycerol-3-phosphate acyltransferase (C14:0) (EC 2.3.1.15), encoded by plsX [WP_009138923_1].
- Glycerol 3-phosphate + Palmitoyl-ACP (n-C16:0ACP) -> 1-hexadecanoyl-sn-glycerol 3-phosphate + Acyl carrier protein in the cytosol. Glycerol-3-phosphate acyltransferase (C16:0) (EC 2.3.1.15), encoded by plsX [WP_009138923_1].
- Glycerol 3-phosphate + Cis-hexadec-9-enoyl-[acyl-carrier protein] (n-C16:1) -> 1-hexadec-9-enoyl-sn-glycerol 3-phosphate + Acyl carrier protein in the cytosol. Glycerol-3-phosphate acyltransferase (C16:1) (EC 2.3.1.15), encoded by plsX [WP_009138923_1].
- Glycerol 3-phosphate + Octadecanoyl-ACP (n-C18:0ACP) -> 1-octadecanoyl-sn-glycerol 3-phosphate + Acyl carrier protein in the cytosol. Glycerol-3-phosphate acyltransferase (C18:0) (EC 2.3.1.15), encoded by plsX [WP_009138923_1].
- Glycerol 3-phosphate + Cis-octadec-11-enoyl-[acyl-carrier protein] (n-C18:1) -> 1-octadec-11-enoyl-sn-glycerol 3-phosphate + Acyl carrier protein in the cytosol. Glycerol-3-phosphate acyltransferase (C18:1) (EC 2.3.1.15), encoded by plsX [WP_009138923_1].
- Glycerol 3-phosphate + NAD+ <-> Dihydroxyacetone phosphate + H+ + NADH in the cytosol. Glycerol-3-phosphate dehydrogenase (NAD) (EC 1.1.1.94), encoded by HMPREF9451_RS04075 [WP_009139038_1].
- H2O + Phosphatidylglycerophosphate (didodecanoyl, n-C12:0) -> Phosphatidylglycerol (didodecanoyl, n-C12:0) + Phosphate in the periplasm. Phosphatidylglycerol phosphate phosphatase (periplasm, n-C14:0) (EC 3.1.3.27), no gene assigned.
- H2O + Phosphatidylglycerol (didodecanoyl, n-C12:0) -> 1-Acyl-sn-glycero-3-phosphoglycerol (n-C12:0) + Dodecanoate (n-C12:0) + H+ in the periplasm. Phospholipase A2 (phosphatidylglycerol, n-C12:0) (periplasm), no gene assigned.
- 1-Acyl-sn-glycero-3-phosphoglycerol (n-C12:0) + H2O -> Dodecanoate (n-C12:0) + Glycerophosphoglycerol + H+ in the periplasm. Lysophospholipase L1 (2-acylglycerophosphoglycerol, n-C12:0) (periplasm), no gene assigned.
- H2O + Phosphatidylglycerophosphate (ditetradecanoyl, n-C14:0) -> Phosphatidylglycerol (ditetradecanoyl, n-C14:0) + Phosphate in the periplasm. Phosphatidylglycerol phosphate phosphatase (periplasm, n-C14:0), no gene assigned.
- H2O + Phosphatidylglycerol (ditetradecanoyl, n-C14:0) -> 2-Acyl-sn-glycero-3-phosphoglycerol (n-C14:0) + H+ + Tetradecanoate (n-C14:0) in the periplasm. Phospholipase A1 (phosphatidylglycerol, n-C14:0) (periplasm), no gene assigned.
- H2O + Phosphatidylglycerol (ditetradecanoyl, n-C14:0) -> 1-Acyl-sn-glycero-3-phosphoglycerol (n-C14:0) + H+ + Tetradecanoate (n-C14:0) in the periplasm. Phospholipase A2 (phosphatidylglycerol, n-C14:0) (periplasm), no gene assigned.
- 1-Acyl-sn-glycero-3-phosphoglycerol (n-C14:0) + H2O -> Glycerophosphoglycerol + H+ + Tetradecanoate (n-C14:0) in the periplasm. Lysophospholipase L1 (2-acylglycerophosphoglycerol, n-C14:0) (periplasm), no gene assigned.
- H2O + Phosphatidylglycerophosphate (ditetradec-7-enoyl, n-C14:1) -> Phosphatidylglycerol (ditetradec-7-enoyl, n-C14:1) + Phosphate in the periplasm. Phosphatidylglycerol phosphate phosphatase (periplasm, n-C14:1), no gene assigned.
- H2O + Phosphatidylglycerol (ditetradec-7-enoyl, n-C14:1) -> 2-Acyl-sn-glycero-3-phosphoglycerol (n-C14:1) + H+ + Tetradecenoate (n-C14:1) in the periplasm. Phospholipase A1 (phosphatidylglycerol, n-C14:1) (periplasm), no gene assigned.
- H2O + Phosphatidylglycerol (ditetradec-7-enoyl, n-C14:1) -> 1-Acyl-sn-glycero-3-phosphoglycerol (n-C14:1) + H+ + Tetradecenoate (n-C14:1) in the periplasm. Phospholipase A2 (phosphatidylglycerol, n-C14:1) (periplasm), no gene assigned.
- 1-Acyl-sn-glycero-3-phosphoglycerol (n-C14:1) + H2O -> Glycerophosphoglycerol + H+ + Tetradecenoate (n-C14:1) in the periplasm. Lysophospholipase L1 (2-acylglycerophosphoglycerol, n-C14:1) (periplasm), no gene assigned.
- H2O + Phosphatidylglycerophosphate (dihexadecanoyl, n-C16:0) -> Phosphatidylglycerol (dihexadecanoyl, n-C16:0) + Phosphate in the periplasm. Phosphatidylglycerol phosphate phosphatase (periplasm, n-C16:0) (EC 3.1.3.27), no gene assigned.
- H2O + Phosphatidylglycerol (dihexadecanoyl, n-C16:0) -> 1-Acyl-sn-glycero-3-phosphoglycerol (n-C16:0) + H+ + Hexadecanoate (n-C16:0) in the periplasm. Phospholipase A2 (phosphatidylglycerol, n-C16:0) (periplasm), no gene assigned.
- 1-Acyl-sn-glycero-3-phosphoglycerol (n-C16:0) + H2O -> Glycerophosphoglycerol + H+ + Hexadecanoate (n-C16:0) in the periplasm. Lysophospholipase L1 (2-acylglycerophosphoglycerol, n-C16:0) (periplasm), no gene assigned.
- H2O + Phosphatidylglycerophosphate (dihexadec-9-enoyl, n-C16:1) -> Phosphatidylglycerol (dihexadec-9-enoyl, n-C16:1) + Phosphate in the periplasm. Phosphatidylglycerol phosphate phosphatase (periplasm, n-C16:1) (EC 3.1.3.27), no gene assigned.
- H2O + Phosphatidylglycerol (dihexadec-9-enoyl, n-C16:1) -> 1-Acyl-sn-glycero-3-phosphoglycerol (n-C16:1) + H+ + Hexadecenoate (n-C16:1) in the periplasm. Phospholipase A2 (phosphatidylglycerol, n-C16:1) (periplasm), no gene assigned.
- 1-Acyl-sn-glycero-3-phosphoglycerol (n-C16:1) + H2O -> Glycerophosphoglycerol + H+ + Hexadecenoate (n-C16:1) in the periplasm. Lysophospholipase L1 (2-acylglycerophosphoglycerol, n-C16:1) (periplasm), no gene assigned.
- H2O + Phosphatidylglycerophosphate (dioctadecanoyl, n-C18:0) -> Phosphatidylglycerol (dioctadecanoyl, n-C18:0) + Phosphate in the periplasm. Phosphatidylglycerol phosphate phosphatase (periplasm, n-C18:0) (EC 3.1.3.27), no gene assigned.
- H2O + Phosphatidylglycerol (dioctadecanoyl, n-C18:0) -> 1-Acyl-sn-glycero-3-phosphoglycerol (n-C18:0) + H+ + Octadecanoate (n-C18:0) in the periplasm. Phospholipase A2 (phosphatidylglycerol, n-C18:0) (periplasm), no gene assigned.
- 1-Acyl-sn-glycero-3-phosphoglycerol (n-C18:0) + H2O -> Glycerophosphoglycerol + H+ + Octadecanoate (n-C18:0) in the periplasm. Lysophospholipase L1 (2-acylglycerophosphoglycerol, n-C18:0) (periplasm), no gene assigned.
- H2O + Phosphatidylglycerophosphate (dioctadec-11-enoyl, n-C18:1) -> Phosphatidylglycerol (dioctadec-11-enoyl, n-C18:1) + Phosphate in the periplasm. Phosphatidylglycerol phosphate phosphatase (periplasm, n-C18:1) (EC 3.1.3.27), no gene assigned.
- H2O + Phosphatidylglycerol (dioctadec-11-enoyl, n-C18:1) -> 1-Acyl-sn-glycero-3-phosphoglycerol (n-C18:1) + H+ + Octadecenoate (n-C18:1) in the periplasm. Phospholipase A2 (phosphatidylglycerol, n-C18:1) (periplasm), no gene assigned.
- 1-Acyl-sn-glycero-3-phosphoglycerol (n-C18:1) + H2O -> Glycerophosphoglycerol + H+ + Octadecenoate (n-C18:1) in the periplasm. Lysophospholipase L1 (2-acylglycerophosphoglycerol, n-C18:1) (periplasm), no gene assigned.
- H2O + Phosphatidylethanolamine (didodecanoyl, n-C12:0) -> 2-Acyl-sn-glycero-3-phosphoethanolamine (n-C12:0) + Dodecanoate (n-C12:0) + H+ in the periplasm. Phospholipase A1 (phosphatidylethanolamine, n-C12:0) (periplasm), no gene assigned.
- H2O + Phosphatidylethanolamine (ditetradecanoyl, n-C14:0) -> 2-Acyl-sn-glycero-3-phosphoethanolamine (n-C14:0) + H+ + Tetradecanoate (n-C14:0) in the periplasm. Phospholipase A1 (phosphatidylethanolamine, n-C14:0) (periplasm), no gene assigned.
- H2O + Phosphatidylethanolamine (dihexadec-9enoyl, n-C16:1) -> 2-Acyl-sn-glycero-3-phosphoethanolamine (n-C16:1) + H+ + Hexadecenoate (n-C16:1) in the periplasm. Phospholipase A1 (phosphatidylethanolamine, n-C16:1) (periplasm), no gene assigned.
- H2O + Phosphatidylethanolamine (dioctadec-11-enoyl, n-C18:1) -> 2-Acyl-sn-glycero-3-phosphoethanolamine (n-C18:1) + H+ + Octadecenoate (n-C18:1) in the periplasm. Phospholipase A1 (phosphatidylethanolamine, n-C18:1) (periplasm), no gene assigned.
- H2O + 1,2-ditetradecanoyl-sn-glycerol 3-phosphate -> 1-tetradecanoyl-sn-glycerol 3-phosphate + H+ + Tetradecanoate (n-C14:0) in the periplasm. Phospholipase A2 (phosphatidate, n-C14:0) (periplasm) (EC 3.1.1.4), no gene assigned.
- 1-tetradecanoyl-sn-glycerol 3-phosphate + H2O -> Glycerol 3-phosphate + H+ + Tetradecanoate (n-C14:0) in the periplasm. Lysophospholipase L1 (2-acylglycerophosphotidate, n-C14:0) (periplasm) (EC 3.1.1.5), no gene assigned.
- 5 H+ + 3 NADH + Sulfite -> 3 H2O + Hydrogen sulfide + 3 NAD+ in the cytosol. Sulfite reductase, no gene assigned.

Subsystem: Glycerophospholipid metabolism